AGORA2 Enterococcus faecalis str Symbioflor 1: Pyruvate metabolism
Organism: Enterococcus faecalis str Symbioflor 1
26 reactions and 50 genes.

1. aldehyde dehydrogenase (aminoacetaldehyde, nad[c]) (AACGLYDH), EC 1.2.1.3
   Aminoacetaldehyde + H2O + NAD+ <=> Glycine + 2 H+ + NADH  (cytosol)
   Genes: WP_002357511.1 or WP_002356250.1
   MetaNetX MNXR27865

2. acetate kinase (ACKr), EC 2.7.2.1
   Acetate + ATP <=> Acetyl phosphate + ADP  (cytosol)
   Genes: EFS1_RS08765 or WP_002357064.1
   MetaNetX MNXR390

3. phosphotransacetylase (PTAr), EC 2.3.1.8
   Acetyl-CoA + phosphate <=> Acetyl phosphate + CoA  (cytosol)
   Genes: EFS1_RS03995 or WP_002355836.1
   MetaNetX MNXR4502

4. (R)-Acetoin racemase (ACTNR)
   (R)-Acetoin <=> (S)-Acetoin  (cytosol)
   Genes: WP_015212185.1 or EFS1_RS13070 or EFS1_RS06615 or WP_002354925.1

5. alcohol dehydrogenase (glycerol) (ALCD19), EC 1.1.1.1
   D-Glyceraldehyde + H+ + NADH <=> Glycerol + NAD+  (cytosol)
   Genes: EFS1_RS07215 or WP_002363992.1 or EFS1_RS03750 or WP_015212143.1 or WP_002354901.1
   MetaNetX MNXR68334

6. alcohol dehydrogenase (butanol) (ALCD4), EC 1.1.1.-
   butanol + NAD+ <=> Butanal + H+ + NADH  (cytosol)
   Genes: (EFS1_RS00690 or WP_002386357.1) and unknown gene
   MetaNetX MNXR15352

7. Dihydroxyacetone phosphotransferase (DHAPT), EC 2.7.1.121
   glycerone + Phosphoenolpyruvate => Dihydroxyacetone phosphate + Pyruvate  (cytosol)
   Genes: EFS1_RS06140 or EFS1_RS06140 or EFS1_RS06150 or EFS1_RS06145
   MetaNetX MNXR1539

8. Methylglyoxal Synthase (MGSA), EC 4.2.3.3
   Dihydroxyacetone phosphate => methylglyoxal + phosphate  (cytosol)
   Genes: WP_002388858.1 or EFS1_RS03945
   Rhea 17940; KEGG R01016; MetaNetX MNXR101551

9. Lactoylglutathione Lyase (LGTHL), EC 4.4.1.5
   Reduced glutathione + methylglyoxal => (R)-S-lactoylglutathionate(1-)  (cytosol)
   Genes: WP_002358003.1 or EFS1_RS05060
   Rhea 19072; KEGG R02530; MetaNetX MNXR100355

10. Hydroxyacylglutathione Hydrolase (GLYOX), EC 3.1.2.6
   H2O + (R)-S-lactoylglutathionate(1-) => Reduced glutathione + H+ + D-lactate  (cytosol)
   Genes: EFS1_RS10045
   Rhea 25248; KEGG R01736; MetaNetX MNXR100353

11. D-Lactate dehydrogenase irreversible (D_LACD), EC 1.1.2.4, 1.1.2.5
   2 Ferricytochrome c + D-lactate => 2 Ferrocytochrome C + 2 H+ + Pyruvate  (cytosol)
   Genes: WP_002384805.1 or EFS1_RS02215
   MetaNetX MNXR68632

12. 2-Hydroxyethylenedicarboxylate carboxy-lyase (pyruvate-forming) (2HEDCCL)
   CO2 + Pyruvate <=> enol-Oxaloacetate + H+  (cytosol)
   Genes: WP_002388895.1

13. 2-aceto-2-hydroxybutanoate synthase (ACHBS), EC 2.2.1.6
   2-Oxobutanoate + H+ + Pyruvate => (S)-2-Aceto-2-hydroxybutanoate + CO2  (cytosol)
   Genes: WP_002388938.1
   MetaNetX MNXR76182

14. D-Lactate Dehydrogenase (LDH_D), EC 1.1.1.28
   D-lactate + NAD+ <=> H+ + NADH + Pyruvate  (cytosol)
   Genes: (WP_002384805.1 or EFS1_RS02215) or (WP_002384805.1 or EFS1_RS02215)
   Rhea 16372; KEGG R00704; MetaNetX MNXR101037

15. pyruvate formate lyase (PFL), EC 2.3.1.54
   CoA + Pyruvate => Acetyl-CoA + Formate  (cytosol)
   Genes: EFS1_RS07115 or EFS1_RS07110
   MetaNetX MNXR4175

16. acetaldehyde dehydrogenase (acetylating) (ACALD), EC 1.2.1.10
   Acetaldehyde + CoA + NAD+ <=> Acetyl-CoA + H+ + NADH  (cytosol)
   Genes: EFS1_RS03750 or EFS1_RS07170
   MetaNetX MNXR353

17. Acetyl-CoA:carbon-dioxide ligase (ADP-forming) (ACCOACL), EC 6.4.1.2
   Acetyl-CoA + Carboxybiotin-carboxyl-carrier protein => Holocarboxylase (biotin covalent bound to Lys residue of apoC) + Malonyl-CoA  (cytosol)
   Genes: EFS1_RS11695 and EFS1_RS11700
   MetaNetX MNXR48676

18. Pyruvate-flavodoxin oxidoreductase (EC 1.2.7.-) (POR4), EC 1.2.7.1
   Acetyl-CoA + CO2 + Reduced ferredoxin <=> CoA + Oxidized ferredoxin + H+ + Pyruvate  (cytosol)
   Genes: EFS1_RS09050 or EFS1_RS10450
   MetaNetX MNXR84837

19. D-lactate dehydrogenase (LDH_D2), EC 1.1.2.4
   D-lactate + Ubiquinone-8 => Pyruvate + Ubiquinol-8  (cytosol)
   Genes: WP_002384805.1 or EFS1_RS02215
   MetaNetX MNXR69308

20. Lactaldehyde Dehydrogenase (LCADi), EC 1.2.1.22
   H2O + (S)-lactaldehyde + NAD+ => 2 H+ + L-lactate + NADH  (cytosol)
   Genes: EFS1_RS00975
   Rhea 14280; KEGG R01446; MetaNetX MNXR101018

21. S lactate acetaldehyde lyase formate forming (LACL)
   L-lactate => Acetaldehyde + Formate  (cytosol)
   Genes: EFS1_RS00615

22. L-Lactate dehydrogenase, irreversible (L_LACD)
   2 Ferricytochrome c + L-lactate => 2 Ferrocytochrome C + 2 H+ + Pyruvate  (cytosol)
   Genes: EFS1_RS02560 or WP_002389708.1 or WP_002356251.1 or EFS1_RS00980

23. L-Lactate dehydrogenase (ubiquinone) (L_LACD2), EC 1.1.2.3
   L-lactate + Ubiquinone-8 => Pyruvate + Ubiquinol-8  (cytosol)
   Genes: EFS1_RS02560 or WP_002389708.1 or WP_002356251.1 or EFS1_RS00980
   MetaNetX MNXR55668

24. L-Lactate dehydrogenase (menaquinone) (L_LACD3), EC 1.1.2.3
   L-lactate + Menaquinone 8 => Menaquinol 8 + Pyruvate  (cytosol)
   Genes: WP_002356251.1 or EFS1_RS02560 or WP_002389708.1 or EFS1_RS00980
   MetaNetX MNXR69304

25. Malic Enzyme (NADP) (ME2), EC 1.1.1.40
   L-malate + NADP+ => CO2 + NADPH + Pyruvate  (cytosol)
   Genes: EFS1_RS05370
   Rhea 18256; KEGG R00216; MetaNetX MNXR101443

26. Pyrophosphate:acetate phosphotransferase (PPIACPT)
   Acetate + Diphosphate => Acetyl phosphate + phosphate  (cytosol)
   Genes: WP_002389539.1 or WP_002356592.1 or EFS1_RS10530 or EFS1_RS00505 or WP_002389597.1 or EFS1_RS03025 or EFS1_RS01495
   MetaNetX MNXR8294